Cardiolipin Biosynthesis CL(a-13:0/i-24:0/i-19:0/i-19:0) (SMP0049046, PW049954)

Organism: Homo sapiens
Category: Disease

Description:
Cardiolipin (CL) is an important component of the inner mitochondrial membrane where it constitutes about 20% of the total lipid composition. It is essential for the optimal function of numerous enzymes that are involved in mitochondrial energy metabolism. (Wikipedia) Cardiolipin biosynthesis occurs mainly in the mitochondria, but there also exists an alternative synthesis route for CDP-diacylglycerol that takes place in the endoplasmic reticulum. This second route may supplement this pathway. All membrane-localized enzymes are coloured dark green in the image. First, dihydroxyacetone phosphate (or glycerone phosphate) from glycolysis is used by the cytosolic enzyme glycerol-3-phosphate dehydrogenase [NAD(+)] to synthesize sn-glycerol 3-phosphate. Second, the mitochondrial outer membrane enzyme glycerol-3-phosphate acyltransferase esterifies an acyl-group to the sn-1 position of sn-glycerol 3-phosphate to form 1-acyl-sn-glycerol 3-phosphate (lysophosphatidic acid or LPA). Third, the enzyme 1-acyl-sn-glycerol-3-phosphate acyltransferase converts LPA into phosphatidic acid (PA or 1,2-diacyl-sn-glycerol 3-phosphate) by esterifying an acyl-group to the sn-2 position of the glycerol backbone. PA is then transferred to the inner mitochondrial membrane to continue cardiolipin synthesis. Fourth, magnesium-dependent phosphatidate cytidylyltransferase catalyzes the conversion of PA into CDP-diacylglycerol. Fifth, CDP-diacylglycerol--glycerol-3-phosphate 3-phosphatidyltransferase synthesizes phosphatidylglycerophosphate (PGP). Sixth, phosphatidylglycerophosphatase and protein-tyrosine phosphatase dephosphorylates PGP to form phosphatidylglycerol (PG). Last, cardiolipin synthase catalyzes the synthesis of cardiolipin by transferring a phosphatidyl group from a second CDP-diacylglycerol to PG. It requires a divalent metal cation cofactor. Newly synthesized cardiolipins undergo remodeling, a process carried out by the enzyme tafazzin. A mutated tafazzin gene disrupts this post-synthetic remodeling and causes Barth syndrome (BTHS), an X-linked human disease (PMID: 16973164). BTHS patients seem to lack acyl specificity and consequently, many potential cardiolipin species can exist (PMID: 16226238).

Proteins:
Phosphatidate cytidylyltransferase 2 (CDS2, O95674); Cardiolipin synthase (CRLS1, Q9UJA2); CDP-diacylglycerol--glycerol-3-phosphate 3-phosphatidyltransferase, mitochondrial (PGS1, Q32NB8); Glycerol-3-phosphate acyltransferase 1, mitochondrial (GPAM, Q9HCL2); Glycerol-3-phosphate dehydrogenase [NAD(+)], cytoplasmic (GPD1, P21695); Phosphatidylglycerophosphatase and protein-tyrosine phosphatase 1 (PTPMT1, Q8WUK0); 1-acyl-sn-glycerol-3-phosphate acyltransferase epsilon (AGPAT5, Q9NUQ2)

Metabolites:
Anteisotridecanoyl-CoA; CDP-DG(a-13:0/i-24:0); CDP-DG(i-19:0/i-19:0); CL(a-13:0/i-24:0/i-19:0/i-19:0); Coenzyme A; Cytidine monophosphate; Cytidine triphosphate; Dihydroxyacetone phosphate; Glycerol 3-phosphate; Hydrogen Ion; Isotetracosanoyl-CoA; LPA(a-13:0/0:0); NAD; NADH; PA(a-13:0/i-24:0); PG(a-13:0/i-24:0); PGP(a-13:0/i-24:0); Phosphate; Pyrophosphate; Water

Reactions and transport:
1. NADH + Dihydroxyacetone phosphate + Hydrogen Ion => NAD + Glycerol 3-phosphate; catalysed by Glycerol-3-phosphate dehydrogenase [NAD(+)], cytoplasmic (GPD1)
2. Anteisotridecanoyl-CoA + Glycerol 3-phosphate => Coenzyme A + LPA(a-13:0/0:0); catalysed by Glycerol-3-phosphate acyltransferase 1, mitochondrial (GPAM)
3. Isotetracosanoyl-CoA + LPA(a-13:0/0:0) => Coenzyme A + PA(a-13:0/i-24:0); catalysed by 1-acyl-sn-glycerol-3-phosphate acyltransferase epsilon (AGPAT5)
4. PA(a-13:0/i-24:0) + Cytidine triphosphate => CDP-DG(a-13:0/i-24:0) + Pyrophosphate; catalysed by Phosphatidate cytidylyltransferase 2 (CDS2); EC 2.7.7.41
5. CDP-DG(a-13:0/i-24:0) + Glycerol 3-phosphate => Cytidine monophosphate + PGP(a-13:0/i-24:0); catalysed by CDP-diacylglycerol--glycerol-3-phosphate 3-phosphatidyltransferase, mitochondrial (PGS1); EC 2.7.8.5
6. Water + PGP(a-13:0/i-24:0) => PG(a-13:0/i-24:0) + Phosphate; catalysed by Phosphatidylglycerophosphatase and protein-tyrosine phosphatase 1 (PTPMT1)
7. CDP-DG(i-19:0/i-19:0) + PG(a-13:0/i-24:0) => Cytidine monophosphate + CL(a-13:0/i-24:0/i-19:0/i-19:0); catalysed by Cardiolipin synthase (CRLS1)

Linked pathways:
Glycolysis via Dihydroxyacetone phosphate

References:
PMID 16678169, PMID 21173190, PMID 22409430, PMID 18238778, PMID 16460752, PMID 24549054, PMID 7772607, PMID 14702039, PMID 17974005